Path2Models BMID000000142486: Glycine, serine and threonine metabolism
Organism: Helicobacter pylori (strain 51)
15 reactions and 13 genes.
The model assigns no subsystems; reactions are grouped by the KEGG pathway of their KEGG reaction, so a group may be only a fragment of its pathway. Arrows are two-way because the pipeline did not curate directions.

- H(+) + NADH(2-) + 3-phospho-hydroxypyruvate <-> 3-phospho-D-glycerate + NAD(+) in the intracellular. 3-Phospho-D-glycerate:NAD+ 2-oxidoreductase (EC 1.1.1.95), encoded by KHP_0959.
- 3-phospho-D-glycerate <-> 2-phospho-D-glycerate in the intracellular. 2-Phospho-D-glycerate 2,3-phosphomutase (EC 5.4.2.1, 5.4.2.4), encoded by KHP_0907.
- H(+) + NADH(2-) + L-aspartate 4-semialdehyde <-> L-homoserine zwitterion + NAD(+) in the intracellular. L-Homoserine:NAD+ oxidoreductase (EC 1.1.1.3), encoded by KHP_0506.
- H(+) + O-phosphonato-L-homoserine(2-) + ADP <-> ATP + L-homoserine zwitterion in the intracellular. ATP:L-homoserine O-phosphotransferase (EC 2.7.1.39), encoded by KHP_0385.
- H(+) + L-aspartate 4-semialdehyde + NADPH <-> L-homoserine zwitterion + NADP(+) in the intracellular. L-homoserine:NADP+ oxidoreductase (EC 1.1.1.3), encoded by KHP_0506.
- H(+) + 4-phosphonato-L-aspartic acid(2-) + NADPH <-> L-aspartate 4-semialdehyde + NADP(+) + phosphate in the intracellular. L-Aspartate-4-semialdehyde:NADP+ oxidoreductase (phosphorylating) (EC 1.2.1.11), encoded by KHP_1085.
- ATP + L-aspartate(1-) <-> 4-phosphonato-L-aspartic acid(2-) + ADP in the intracellular. ATP:L-aspartate 4-phosphotransferase (EC 2.7.2.4), encoded by KHP_1125.
- H2O + O-phospho-L-serine <-> L-serine + phosphate in the intracellular. O-phospho-L-serine phosphohydrolase (EC 3.1.3.2, 3.1.3.26, 3.1.3.3, 3.1.3.8), encoded by KHP_0669.
- (6R)-5,10-methylenetetrahydrofolate + H2O + glycine <-> L-serine + (6S)-5,6,7,8-tetrahydrofolate in the intracellular. 5,10-Methylenetetrahydrofolate:glycine hydroxymethyltransferase (EC 2.1.2.1), encoded by KHP_0182.
- NH4(+) + pyruvate <-> L-serine in the intracellular. L-serine ammonia-lyase (EC 4.2.1.13, 4.3.1.15, 4.3.1.17, 4.3.1.19), encoded by KHP_0131.
- H(+) + CMP + 3-sn-phosphatidyl-L-serine <-> a CDP-diacylglycerol + L-serine in the intracellular. CDP-diacylglycerol:L-serine 3-phosphatidyltransferase (EC 2.7.8.8), encoded by KHP_0364.
- H2O + D-glyceraldehyde 3-phosphate + L-tryptophan zwitterion <-> L-serine + (1S,2R)-1-C-(indol-3-yl)glycerol 3-phosphate(2-) in the intracellular. L-serine hydro-lyase [adding 1-C-(indol-3-yl)glycerol 3-phosphate; L-tryptophan and glyceraldehyde-3-phosphate-forming] (EC 4.2.1.20), encoded by KHP_1173 or KHP_1174.
- L-serine + glyoxylate <-> glycine + 3-hydroxypyruvate in the intracellular. L-Serine:glyoxylate aminotransferase (EC 2.6.1.45), encoded by KHP_0182.
- NH4(+) + dihydrolipoylprotein + (6R)-5,10-methylenetetrahydrofolate <-> (6S)-5,6,7,8-tetrahydrofolate + S(8)-aminomethyldihydrolipoylprotein in the intracellular. S-aminomethyldihydrolipoylprotein:(6S)-tetrahydrofolate aminomethyltransferase (ammonia-forming) (EC 2.1.2.10), encoded by KHP_0182.
- O-phosphonato-L-homoserine(2-) + H2O <-> L-threonine zwitterion + phosphate in the intracellular. O-phospho-L-homoserine phosphate-lyase (adding water;L-threonine-forming) (EC 4.2.3.1, 4.2.99.2), encoded by KHP_0101.